One subsystem of AGORA2 Bacillus thuringiensis serovar konkukian str 97 27, a genome-scale metabolic model of Bacillus thuringiensis serovar konkukian str 97 27, version 2.01: 25 reactions and 20 genes.

- chorismate + L-glutamine -> 4-amino-4-deoxychorismate + L-glutamate in the cytosol. 4-amino-4-deoxychorismate synthase (EC 2.6.1.85), encoded by 281309.8.66_22.peg or 281309.8.67_21.peg.
- 4-amino-4-deoxychorismate -> 4-Aminobenzoate + H+ + Pyruvate in the cytosol. 4-aminobenzoate synthase (EC 4.1.3.38), encoded by 281309.8.68.peg.
- 2-Amino-4-hydroxy-6-hydroxymethyl-7,8-dihydropteridine + 4-Aminobenzoate -> Dihydropteroate + H2O in the cytosol. dihydropteroate synthase (EC 2.5.1.15), encoded by BT9727_0067.
- ATP + Dihydropteroate + L-glutamate -> ADP + 7,8-Dihydrofolate + H+ + phosphate in the cytosol. dihydrofolate synthase (EC 6.3.2.12), encoded by 281309.8.4468_11_19.peg.
- 7,8-Dihydrofolate + NADP+ <-> Folate + NADPH in the cytosol. dihydrofolate reductase (EC 1.5.1.3), encoded by BT9727_2021 or BT9727_0561.
- 7,8-Dihydrofolate + H+ + NADPH <-> NADP+ + 5,6,7,8-Tetrahydrofolate in the cytosol. Dihydrofolate Reductase (EC 1.5.1.3), encoded by 281309.8.2126_12.peg or 281309.8.69_16.peg.
- ATP + L-glutamate + 5,6,7,8-Tetrahydrofolate -> ADP + H+ + phosphate + Tetrahydrofolyl-[Glu](2) in the cytosol. TetrahydrofolateL-glutamate gamma-ligase (ADP-forming) (EC 6.3.2.17), encoded by 281309.8.4468_11_19.peg.
- ATP + Formate + 5,6,7,8-Tetrahydrofolate -> 10-Formyltetrahydrofolate + ADP + phosphate in the cytosol. Formate-Tetrahydrofolate Ligase (EC 6.3.2.17), encoded by BT9727_1938.
- 10-Formyltetrahydrofolate + ATP + 4 L-glutamate -> 10-formyltetrahydrofolate-[Glu](5) + ADP + 3 H2O + H+ + phosphate in the cytosol. Folylpolyglutamate Synthetase (10Fthf) (EC 6.3.2.17), encoded by BT9727_4190 and BT9727_4190.
- H2O + 5,10-Methenyltetrahydrofolate <-> 10-Formyltetrahydrofolate + H+ in the cytosol. Methenyltetrahydrofolate Cyclohydrolase (EC 3.5.4.9), encoded by BT9727_1938 or (BT9727_3923 and BT9727_3923).
- 5-Formiminotetrahydrofolate + L-glutamate <-> N-Formimidoyl-L-glutamate + H+ + 5,6,7,8-Tetrahydrofolate in the cytosol. Glutamate formiminotransferase (EC 2.1.2.5) @ Glutamate formyltransferase, no gene assigned.
- 2-Amino-4-hydroxy-6-hydroxymethyl-7,8-dihydropteridine diphosphate + 4-Aminobenzoate -> Dihydropteroate + Diphosphate in the cytosol. dihydropteroate synthase (EC 2.5.1.15), encoded by 281309.8.69_16.peg.
- 7,8-dihydroneopterin 3-triphosphate(4-) + 3 H2O -> Dihydroneopterin + 2 H+ + 3 phosphate in the cytosol. alkaline phosphatase (Dihydroneopterin) (EC 3.1.3.1), encoded by BT9727_4082 or BT9727_2738.
- Dihydroneopterin -> 2-Amino-4-hydroxy-6-hydroxymethyl-7,8-dihydropteridine + glycolaldehyde in the cytosol. dihydroneopterin aldolase (EC 4.1.2.25), encoded by 281309.8.70_7.peg.
- 2-Amino-4-hydroxy-6-hydroxymethyl-7,8-dihydropteridine + ATP -> 2-Amino-4-hydroxy-6-hydroxymethyl-7,8-dihydropteridine diphosphate + AMP + H+ in the cytosol. 2-amino-4-hydroxy-6-hydroxymethyldihydropteridine diphosphokinase (EC 2.7.6.3), encoded by 281309.8.71.peg.
- meso-2,6-Diaminoheptanedioate + H2O + NADP+ <-> H+ + L-2-Amino-6-oxopimelate + NADPH + Ammonium in the cytosol. Meso-diaminopimelate D-dehydrogenase (EC 1.4.1.16), encoded by 281309.8.1372.peg.
- 7,8-dihydroneopterin 3-triphosphate(4-) + H2O -> Dihydroneopterin monophosphate + H+ + Diphosphate in the cytosol. Dihydroneopterin triphosphate pyrophosphatase (EC 3.6.1.-), no gene assigned.
- Dihydroneopterin monophosphate + H2O -> Dihydroneopterin + phosphate in the cytosol. Dihydroneopterin monophosphate dephosphorylase (EC 3.6.1.-), no gene assigned.
- 5-formyltetrahydrofolate(2-) + ATP -> ADP + 5,10-Methenyltetrahydrofolate + phosphate in the cytosol. 5-Formethyltetrahydrofolate Cyclo-Ligase (EC 6.3.3.2), encoded by BT9727_4006.
- 5,10-Methylenetetrahydrofolate + NADP+ <-> 5,10-Methenyltetrahydrofolate + NADPH in the cytosol. Methylenetetrahydrofolate Dehydrogenase (NADP) (EC 1.5.1.5), encoded by BT9727_3923 and BT9727_3923.
- 5-Methyltetrahydrofolate + NADP+ <-> 2 H+ + 5,10-Methylenetetrahydrofolate + NADPH in the cytosol. methylenetetrahydrofolate reductase NADPH2 (EC 1.5.1.20), encoded by BT9727_3996.
- GTP + H2O -> Formamidopyrimidine nucleoside triphosphate in the cytosol. GTP 7, 8-8, 9-Dihydrolase (EC 3.5.4.16), encoded by BT9727_1393.
- Formamidopyrimidine nucleoside triphosphate + H2O -> 2,5-Diaminopyrimidine nucleoside triphosphate + Formate + H+ in the cytosol. Formamidopyrimidine Nucleoside Triphosphate 7, 8-8, 9-Dihydrolase (EC 3.5.4.16), encoded by BT9727_1393.
- 2,5-Diaminopyrimidine nucleoside triphosphate -> 2,5-Diamino-6-(5-triphosphoryl-3,4-trihydroxy-2-oxopentyl)- amino-4-oxopyrimidine in the cytosol. GTP 7, 8-8, 9-Dihydrolase (EC 3.5.4.16), encoded by BT9727_1393.
- 7,8-dihydroneopterin 3-triphosphate(4-) + H2O -> 2,5-Diamino-6-(5-triphosphoryl-3,4-trihydroxy-2-oxopentyl)- amino-4-oxopyrimidine in the cytosol. 2-Amino-4-Hydroxy-6- (Erythro-1, 2, 3-Trihydroxypropyl) Dihydropteridine Triphosphate 7, 8-8, 9-Dihydrolase (EC 3.5.4.16), encoded by BT9727_1393.

Genes: 281309.8.68.peg, 281309.8.66_22.peg, 281309.8.67_21.peg, BT9727_4082, BT9727_2738, 281309.8.1372.peg, BT9727_2021, BT9727_0561, 281309.8.2126_12.peg, 281309.8.69_16.peg, 281309.8.4468_11_19.peg, 281309.8.70_7.peg, BT9727_0067, BT9727_4190, BT9727_4006, BT9727_1938, 281309.8.71.peg, BT9727_3996, BT9727_3923, BT9727_1393

Subsystem: Folate metabolism